Pseudomonas_SEED_model (YongNie-PKU/GSMM-models): Ubiquinone and other terpenoid-quinone biosynthesis
Organism: an organism or community that the file does not name
13 reactions and 16 genes.
The model file names no subsystems; reactions are grouped by the subsystem or pathway that their identifiers have in BiGG, VMH, KEGG or MetaCyc, so a group may be only a fragment of its pathway.

1. 3 4 hydroxyphenyllactate hydro lyase 4 coumarate forming, EC 4.2.1.-
   HPL ⇌ H2O + 4-Coumarate  (cytosol_0)
   Genes: QKJ36155.1

2. L-Tyrosine:2-oxoglutarate aminotransferase, EC 2.6.1.1, 2.6.1.5, 2.6.1.57
   2-Oxoglutarate + L-Tyrosine ⇌ L-Glutamate + p-hydroxyphenylpyruvate  (cytosol_0)
   Genes: (QKJ33631.1 or QKJ37053.1 or QKJ35856.1 or QKJ36477.1) or QKJ35170.1 or (QKJ34354.1 and QKJ36947.1)

3. 4 Hydroxyphenylpyruvate oxygen oxidoreductase hydroxylating decarboxylating, EC 1.13.11.27
   O2 + p-hydroxyphenylpyruvate ⇌ CO2 + Homogentisate  (cytosol_0)
   Genes: (QKJ36480.1 or QKJ37885.1) or (QKJ37885.1 or QKJ36480.1)

4. chorismate pyruvate-lyase (4-hydroxybenzoate-forming), EC 4.1.3.40
   Chorismate → Pyruvate + 4-Hydroxybenzoate  (cytosol_0)
   Genes: QKJ33658.1

5. solanesyl-diphosphate:4-hydroxybenzoate nonaprenyltransferase, EC 2.5.1.39
   4-Hydroxybenzoate + Solanesyl diphosphate ⇌ PPi + H+ + Nonaprenyl-4-hydroxybenzoate  (cytosol_0)
   Genes: QKJ33657.1

6. all trans octaprenyl diphosphate 4 hydroxybenzoate 3 octaprenyltransferase, EC 2.5.1.-, 2.5.1.39
   4-Hydroxybenzoate + Farnesylfarnesylgeraniol → PPi + H+ + 3-Octaprenyl-4-hydroxybenzoate  (cytosol_0)
   Genes: QKJ33657.1

7. 3 octaprenyl 4 hydroxybenzoate carboxy lyase, EC 4.1.1.-
   H+ + 3-Octaprenyl-4-hydroxybenzoate → CO2 + 2-Octaprenylphenol  (cytosol_0)
   Genes: QKJ38308.1

8. 4 2 carboxyphenyl 4 oxobutanoyl CoA dehydratase cyclizing, EC 4.1.3.36
   H+ + Succinylbenzoyl-CoA → H2O + 1,4-Dihydroxy-2-naphthoyl-CoA  (cytosol_0)
   Genes: QKJ35307.1

9. 1R 6R 6 hydroxy 2 succinylcyclohexa 2 4 diene 1 carboxylate hydrolyase 2 succinylbenzoate forming, EC 4.2.1.113
   SHCHC → H2O + Succinylbenzoate  (cytosol_0)
   Genes: QKJ35092.1

10. S adenosyl L methionine 3 all trans octaprenylbenzene 1 2 diol 2 O methyltransferase, EC 2.1.1.222
   S-Adenosyl-L-methionine + 2-Octaprenyl-6-hydroxyphenol ⇌ S-Adenosyl-homocysteine + H+ + 2-Octaprenyl-6-methoxyphenol  (cytosol_0)
   Genes: QKJ36953.1

11. 3-demethylubiquinone-9 3-o-methyltransferase, EC 2.1.1.64
   S-Adenosyl-L-methionine + 2-Octaprenyl-3-methyl-5-hydroxy-6-methoxy-1,4-benzoquinone ⇌ S-Adenosyl-homocysteine + H+ + Ubiquinone-8  (cytosol_0)
   Genes: QKJ36953.1

12. rxn03397_c0, EC 2.1.1.201
   2-Octaprenyl-6-methoxy-1,4-benzoquinone + S-Adenosyl-L-methionine → S-Adenosyl-homocysteine + 2-Octaprenyl-3-methyl-6-methoxy-1,4-benzoquinone + H+  (cytosol_0)
   Genes: unknown gene

13. 2 Octaprenyl 3 methyl 6 methoxy 1 4 benzoquinone NADPH2 oxygen oxidoreductase, EC 1.14.13.-
   2-Octaprenyl-3-methyl-6-methoxy-1,4-benzoquinone + NADPH + H+ + O2 → H2O + 2-Octaprenyl-3-methyl-5-hydroxy-6-methoxy-1,4-benzoquinone + NADP  (cytosol_0)
   Genes: unknown gene